One subsystem of Reduced_model_CF_ZeLa_P6_Bio148 (LewisLabUCSD/iCHO3K), a genome-scale metabolic model of an organism or community that the file does not name: 27 reactions and 8 genes.

1. heparan sulfate proteoglycan protease, lysosome (endosome)
   h2o + heparan sulfate proteoglycan -> protein-linked serine residue (glycosaminoglycan attachment site) + heparan sulfate, free chain  (lysosome)

2. N-acetylglucosamine-6-sulfatase, lysosomal
   h2o + heparan sulfate, free chain <-> H+ + sulfate + heparan sulfate, degradation product 1  (lysosome)
   Genes: Gns

3. heparan-N-sulfatase, lysosomal
   h2o + heparan sulfate, degradation product 1 -> H+ + sulfate + heparan sulfate, degradation product 2  (lysosome)
   Genes: Sgsh

4. heparan-glucosaminide N-acetyltransferase, lysosomal
   acetyl-coa [cytosol] + heparan sulfate, degradation product 2 [lysosome] -> CoA [cytosol] + H+ [lysosome] + heparan sulfate, degradation product 3 [lysosome]
   Genes: Hgsnat

5. alpha-N-acetylglucosaminidase, lysosomal
   h2o + heparan sulfate, degradation product 3 -> n-acetyl-d-glucosamine + heparan sulfate, degradation product 4  (lysosome)
   Genes: Naglu

6. alpha-L-iduronidase, lysosomal
   h2o + heparan sulfate, degradation product 4 -> l-iduronate + heparan sulfate, degradation product 5  (lysosome)
   Genes: Idua

7. N-acetylglucosamine-6-sulfatase, lysosomal
   h2o + heparan sulfate, degradation product 5 <-> H+ + sulfate + heparan sulfate, degradation product 6  (lysosome)
   Genes: Gns

8. heparan-N-sulfatase, lysosomal
   h2o + heparan sulfate, degradation product 6 -> H+ + sulfate + heparan sulfate, degradation product 7  (lysosome)
   Genes: Sgsh

9. heparan-glucosaminide N-acetyltransferase, lysosomal
   acetyl-coa [cytosol] + heparan sulfate, degradation product 7 [lysosome] -> CoA [cytosol] + H+ [lysosome] + heparan sulfate, degradation product 8 [lysosome]
   Genes: Hgsnat

10. alpha-N-acetylglucosaminidase, lysosomal
   h2o + heparan sulfate, degradation product 8 -> n-acetyl-d-glucosamine + heparan sulfate, degradation product 9  (lysosome)
   Genes: Naglu

11. beta-glucuronidase, lysosomal
   h2o + heparan sulfate, degradation product 9 -> d-glucuronate + heparan sulfate, degradation product 10  (lysosome)
   Genes: Hpse or Gusb

12. N-acetylglucosamine-3-sulfatase, lysosomal
   h2o + heparan sulfate, degradation product 10 <-> H+ + sulfate + heparan sulfate, degradation product 11  (lysosome)

13. N-acetylglucosamine-6-sulfatase, lysosomal
   h2o + heparan sulfate, degradation product 11 <-> H+ + sulfate + heparan sulfate, degradation product 12  (lysosome)
   Genes: Gns

14. heparan-N-sulfatase, lysosomal
   h2o + heparan sulfate, degradation product 12 -> H+ + sulfate + heparan sulfate, degradation product 13  (lysosome)
   Genes: Sgsh

15. heparan-glucosaminide N-acetyltransferase, lysosomal
   acetyl-coa [cytosol] + heparan sulfate, degradation product 13 [lysosome] -> CoA [cytosol] + H+ [lysosome] + heparan sulfate, degradation product 14 [lysosome]
   Genes: Hgsnat

16. alpha-N-acetylglucosaminidase, lysosomal
   h2o + heparan sulfate, degradation product 14 -> n-acetyl-d-glucosamine + heparan sulfate, degradation product 15  (lysosome)
   Genes: Naglu

17. iduronate-2-sulfatase, lysosomal
   h2o + heparan sulfate, degradation product 15 -> H+ + sulfate + heparan sulfate, degradation product 16  (lysosome)
   Genes: Ids

18. alpha-L-iduronidase, lysosomal
   h2o + heparan sulfate, degradation product 16 -> l-iduronate + heparan sulfate, degradation product 17  (lysosome)
   Genes: Idua

19. N-acetylglucosamine-3-sulfatase, lysosomal
   h2o + heparan sulfate, degradation product 17 <-> H+ + sulfate + heparan sulfate, degradation product 18  (lysosome)

20. heparan-N-sulfatase, lysosomal
   h2o + heparan sulfate, degradation product 18 -> H+ + sulfate + heparan sulfate, degradation product 19  (lysosome)
   Genes: Sgsh

21. heparan-glucosaminide N-acetyltransferase, lysosomal
   acetyl-coa [cytosol] + heparan sulfate, degradation product 19 [lysosome] -> CoA [cytosol] + H+ [lysosome] + heparan sulfate, degradation product 20 [lysosome]
   Genes: Hgsnat

22. alpha-N-acetylglucosaminidase, lysosomal
   h2o + heparan sulfate, degradation product 20 -> n-acetyl-d-glucosamine + heparan sulfate, degradation product 21  (lysosome)
   Genes: Naglu

23. iduronate-2-sulfatase, lysosomal
   h2o + heparan sulfate, degradation product 21 -> H+ + sulfate + heparan sulfate, degradation product 22  (lysosome)
   Genes: Ids

24. alpha-L-iduronidase, lysosomal
   h2o + heparan sulfate, degradation product 22 -> l-iduronate + heparan sulfate, degradation product 23  (lysosome)
   Genes: Idua

25. N-acetylglucosamine-3-sulfatase, lysosomal
   h2o + heparan sulfate, degradation product 23 <-> H+ + sulfate + heparan sulfate, degradation product 24  (lysosome)

26. alpha-N-acetylglucosaminidase, lysosomal
   h2o + heparan sulfate, degradation product 24 -> n-acetyl-d-glucosamine + heparan sulfate, degradation product 25  (lysosome)
   Genes: Naglu

27. degradation of proteoglycan linkage region, lysosomal
   3 h2o + heparan sulfate, degradation product 25 -> 2 d-galactose + d-glucuronate + aldehydo-d-xylose  (lysosome)

Genes: Hpse, Gusb, Naglu, Sgsh, Hgsnat, Idua, Ids, Gns

Subsystem: HEPARAN SULFATE DEGRADATION